Pentose and glucuronate interconversions in Bifidobacterium bifidum S17
Subsystem of AGORA 1.03 Bifidobacterium bifidum S17, a genome-scale metabolic model of Bifidobacterium bifidum S17. It holds 3 reactions and 4 genes.

reaction | equation | compartment | EC | gene rule | PMID
ABTOXy: L-arabinitol:NADP oxidoreductase | L-arabinitol + Nicotinamide adenine dinucleotide phosphate ⇌ L-arabinose + proton + Nicotinamide adenine dinucleotide phosphate - reduced | cytosol | - | 883062.8.peg.566 or 883062.8.peg.964 | -
RB5PE: L-ribulose-5-phosphate 3-epimerase | L-Ribulose 5-phosphate ⇌ L-Xylulose 5-phosphate | cytosol | - | 883062.8.peg.986 | -
RBP4E: L-ribulose-phosphate 4-epimerase | L-Ribulose 5-phosphate ⇌ D-xylulose 5-phosphate(2-) | cytosol | 5.1.3.4 | 883062.8.peg.389 | -

Genes: 883062.8.peg.566, 883062.8.peg.964, 883062.8.peg.986, 883062.8.peg.389